Butanoate metabolism in Streptococcus pneumoniae SPN994038
Subsystem of Path2Models BMID000000142218, a genome-scale metabolic model of Streptococcus pneumoniae SPN994038. It holds 6 reactions and 11 genes.
The model assigns no subsystems; reactions are grouped by the KEGG pathway of their KEGG reaction, so a group may be only a fragment of its pathway. Arrows are two-way because the pipeline did not curate directions.

- H(+) + CoA + (3S)-3-hydroxy-3-methylglutaryl-CoA(5-) <-> acetoacetyl-CoA(4-) + H2O + acetyl-CoA(4-) in the intracellular. acetyl-CoA:acetoacetyl-CoA C-acetyltransferase (thioester-hydrolysing, carboxymethyl-forming) (EC 2.3.3.10, 4.1.3.5), encoded by SPN994038_15050.
- CoA + pyruvate <-> acetyl-CoA(4-) + formate in the intracellular. Acetyl-CoA:formate C-acetyltransferase (EC 1.97.1.4, 2.3.1.54), encoded by SPN994038_02670 or SPN994038_04350 or SPN994038_10340 or SPN994038_10350 or SPN994038_10360 or SPN994038_10370.
- H(+) + CO(2) + reduced ferredoxin + acetyl-CoA(4-) <-> CoA + oxidized ferredoxin + pyruvate in the intracellular. pyruvate:ferredoxin 2-oxidoreductase (CoA-acetylating) (EC 1.2.7.-, 1.2.7.1), encoded by SPN994038_02670 or SPN994038_04350 or SPN994038_10340 or SPN994038_10350 or SPN994038_10360 or SPN994038_10370.
- H(+) + 2 pyruvate <-> CO(2) + 2-acetyllactate in the intracellular. pyruvate:pyruvate acetaldehydetransferase (decarboxylating) (EC 2.2.1.6, 4.1.3.18), encoded by SPN994038_04220 or SPN994038_04230.
- H(+) + 2-acetyllactate <-> CO(2) + (R)-acetoin in the intracellular. 2-Acetolactate carboxy-lyase (EC 4.1.1.5), encoded by SPN994038_12120.
- H(+) + NADH(2-) + butanoyl-CoA <-> butanal + CoA + NAD(+) in the intracellular. butanal:NAD+ oxidoreductase (CoA-acylating) (EC 1.2.1.10, 1.2.1.57), encoded by SPN994038_17760.